Tyrosine Biosynthesis (PW327332)

Organism: Helicobacter pylori P12
Category: Metabolic
Propagated by homology from PW000806

Description:
Tyrosine is one of the amino acid used in protein synthesis. The tyrosine biosynthesis pathways is connected with the chorismate biosynthesis pathway. Chorismate biosynthesis produce the chorismate, which can further be converted to prephenate by T-protein. Combined with cofactor, NAD, prephenate has been further converted to 4-Hydroxyphenylpyruvic acid by T-protein with generated NADH and carbon dioxide. Tyrosine aminotransferase catalyzes 4-Hydroxyphenylpyruvic acid to tyrosine, and also converts glutamic acid to oxoglutaric acid. Tyrosine will be further catalyzed into various molecules such as 2-iminoacetate, p-Cresol, 5'Deoxyadenosine and L-Methionine; or it will be exported from cell via the lysine exporter.